One subsystem of Path2Models BMID000000142787, a genome-scale metabolic model of Listeria monocytogenes serotype 4a (strain L99): 21 reactions and 32 genes.
The model assigns no subsystems; reactions are grouped by the KEGG pathway of their KEGG reaction, so a group may be only a fragment of its pathway. Arrows are two-way because the pipeline did not curate directions.

- H2O + cis-aconitate(3-) ⇌ isocitrate(3-) in the intracellular. isocitrate hydro-lyase (cis-aconitate-forming) (EC 4.2.1.3), encoded by lmo4a_1701.
- CO(2) + 2-oxoglutarate + NADPH ⇌ NADP(+) + isocitrate(3-) in the intracellular. Isocitrate:NADP+ oxidoreductase (decarboxylating) (EC 1.1.1.42), encoded by lmo4a_1622.
- H(+) + malonyl-CoA(5-) + NADPH ⇌ CoA + 3-oxopropanoate + NADP(+) in the intracellular. 3-oxopropanoate:NADP+ oxidoreductase (CoA-malonylating) (EC 1.2.1.-, 1.2.1.18, 1.2.1.75), encoded by lmo4a_0396.
- (6R)-5,10-methylenetetrahydrofolate + NADP(+) ⇌ (6R)-5,10-methenyltetrahydrofolate + NADPH in the intracellular. 5,10-methylenetetrahydrofolate:NADP+ oxidoreductase (EC 1.5.1.5), encoded by lmo4a_1417.
- H2O + (6R)-5,10-methenyltetrahydrofolate ⇌ H(+) + 10-formyltetrahydrofolate(2-) in the intracellular. 5,10-Methenyltetrahydrofolate 5-hydrolase (decyclizing) (EC 3.5.4.9, 6.3.4.3), encoded by lmo4a_1417.
- ATP + formate + (6S)-5,6,7,8-tetrahydrofolate ⇌ 10-formyltetrahydrofolate(2-) + ADP + phosphate in the intracellular. Formate:tetrahydrofolate ligase (ADP-forming) (EC 3.5.4.9, 6.3.4.3), encoded by lmo4a_1934 or lmo4a_1820 or lmo4a_1821.
- formate + NADP(+) ⇌ CO(2) + NADPH in the intracellular. formate:NADP+ oxidoreductase (EC 1.2.1.2, 1.2.1.43), encoded by lmo4a_2589.
- H(+) + CO(2) + reduced ferredoxin + acetyl-CoA(4-) ⇌ CoA + oxidized ferredoxin + pyruvate in the intracellular. pyruvate:ferredoxin 2-oxidoreductase (CoA-acetylating) (EC 1.2.7.-, 1.2.7.1), encoded by lmo4a_1061 or lmo4a_1062 or lmo4a_1063 or lmo4a_1064 or lmo4a_1428 or lmo4a_1463 or lmo4a_1974 or lmo4a_0839.
- 2 H(+) + CO(2) + 2 reduced ferredoxin + succinyl-CoA(5-) ⇌ CoA + 2 oxidized ferredoxin + 2-oxoglutarate in the intracellular. 2-oxoglutarate:ferredoxin oxidoreductase (decarboxylating) (EC 1.2.7.3), encoded by lmo4a_1064 or lmo4a_1428.
- pyruvate + ATP + bicarbonate ⇌ H(+) + oxaloacetate + ADP + phosphate in the intracellular. Pyruvate:carbon-dioxide ligase (ADP-forming) (EC 6.4.1.1), encoded by lmo4a_1077.
- CoA + citrate + ATP ⇌ acetyl-CoA(4-) + oxaloacetate + ADP + phosphate in the intracellular. acetyl-CoA:oxaloacetate C-acetyltransferase [(pro-S)-carboxymethyl-forming, ADP-phosphorylating] (EC 2.3.3.8, 4.1.3.6), encoded by lmo4a_1623.
- diphosphate(3-) + AMP + acetyl-CoA(4-) ⇌ CoA + acetate + ATP in the intracellular. Acetate:CoA ligase (AMP-forming) (EC 6.2.1.1), encoded by lmo4a_2783.
- acetyl phosphate(2-) + ADP ⇌ acetate + ATP in the intracellular. ATP:acetate phosphotransferase (EC 2.7.2.1, 2.7.2.15), encoded by lmo4a_1151 or lmo4a_1637.
- CoA + acetoacetyl-CoA(4-) ⇌ 2 acetyl-CoA(4-) in the intracellular. Acetyl-CoA:acetyl-CoA C-acetyltransferase (EC 2.3.1.16, 2.3.1.9), encoded by lmo4a_1472.
- CoA + acetyl phosphate(2-) ⇌ acetyl-CoA(4-) + phosphate in the intracellular. acetyl-CoA:phosphate acetyltransferase (EC 2.3.1.8), encoded by lmo4a_2163.
- H(+) + malonyl-CoA(5-) + ADP + phosphate ⇌ acetyl-CoA(4-) + ATP + bicarbonate in the intracellular. Acetyl-CoA:carbon-dioxide ligase (ADP-forming) (EC 6.4.1.2), encoded by lmo4a_1413 or lmo4a_1414 or lmo4a_1628 or lmo4a_1629.
- pyruvate + ATP + phosphate ⇌ H(+) + diphosphate(3-) + AMP + phosphoenolpyruvate in the intracellular. ATP:pyruvate,phosphate phosphotransferase (EC 2.7.9.1), encoded by lmo4a_1925.
- H2O + pyruvate + ATP ⇌ 2 H(+) + AMP + phosphoenolpyruvate + phosphate in the intracellular. ATP:pyruvate,water phosphotransferase (EC 2.7.9.2), encoded by lmo4a_0422 or lmo4a_1626.
- H2O + cis-aconitate(3-) ⇌ citrate in the intracellular. citrate hydro-lyase (cis-aconitate-forming) (EC 4.2.1.3, 4.2.1.4), encoded by lmo4a_1701.
- H(+) + succinate(2-) + FAD ⇌ H(+) + FADH2 + fumarate(2-) in the intracellular. Succinate:(acceptor) oxidoreductase (EC 1.3.5.1, 1.3.99.1), encoded by lmo4a_0373.
- H2O + fumarate(2-) ⇌ (S)-malate in the intracellular. (S)-malate hydro-lyase (fumarate-forming) (EC 4.2.1.2), encoded by lmo4a_2286.

Subsystem: Carbon fixation pathways in prokaryotes